One subsystem of Achromobacter xylosoxidans GCA_001299295.1 (cristalzucsd/Achromobacter_xylosoxidans), a genome-scale metabolic model of Achromobacter xylosoxidans: 5 reactions and 5 genes.
The model file names no subsystems; reactions are grouped by the subsystem or pathway that their identifiers have in BiGG, VMH, KEGG or MetaCyc, so a group may be only a fragment of its pathway.

reaction | equation | compartment | EC | gene rule | PMID
Glycerate kinase | ATP + (R)-Glycerate => H+ + 3-Phospho-D-glycerate + ADP | cytoplasm | 2.7.1.31 | G_CUJ77794__46__1 [CUJ77794.1] | -
Dehydroglycine Hydratase | H+ + Dehydroglycine + H2O => Glyoxylate + Ammonium | cytoplasm | - | G_CUJ49790__46__1 [CUJ49790.1] | -
Glyoxalate carboligase | H+ + 2 Glyoxylate => 2-Hydroxy-3-oxopropanoate + CO2 | cytoplasm | 4.1.1.47 | G_CUJ41088__46__1 [CUJ41088.1] | -
Glycolate dehydrogenase (NAD) | H+ + Glyoxylate + NADH => Glycolate + NAD+ | cytoplasm | 1.1.1.79, 1.1.1.26, 1.1.1.29 | G_CUJ11471__46__1 [CUJ11471.1] or G_CUJ50021__46__1 [CUJ50021.1] | -
Glycolate dehydrogenase (NADP) | H+ + Glyoxylate + NADPH => Glycolate + NADP+ | cytoplasm | 1.1.1.79 | G_CUJ11471__46__1 [CUJ11471.1] or G_CUJ50021__46__1 [CUJ50021.1] | -

Genes: G_CUJ41088__46__1, G_CUJ11471__46__1, G_CUJ50021__46__1, G_CUJ77794__46__1, G_CUJ49790__46__1

Subsystem: Glyoxylate Metabolism